One subsystem of iCS382 (desmondlun/MOST), a genome-scale metabolic model of Toxoplasma gondii: 85 reactions.

reaction | equation | compartment | EC | gene rule | PMID
ATP[a] | ATP [cytosol] <-> ATP [apicoplast] | several | - | - | -
ADP[a] | ADP [apicoplast] <-> ADP [cytosol] | several | - | - | -
AMP[a] | AMP [apicoplast] <-> AMP [cytosol] | several | - | - | -
CTP[a] | CTP [cytosol] + diphosphate [apicoplast] + CMP [apicoplast] <-> diphosphate [cytosol] + CMP [cytosol] + CTP [apicoplast] | several | - | - | -
phosphate[a] | phosphate [apicoplast] <-> phosphate [cytosol] | several | - | - | -
diphosphate[a] | diphosphate [apicoplast] <-> diphosphate [cytosol] | several | - | - | -
NADH[a] | NADH [cytosol] <-> NADH [apicoplast] | several | - | - | -
NAD+[a] | NAD+ [apicoplast] <-> NAD+ [cytosol] | several | - | - | -
NADPH[a] | NADPH [cytosol] <-> NADPH [apicoplast] | several | - | - | -
NADP+[a] | NADP+ [apicoplast] <-> NADP+ [cytosol] | several | - | - | -
H+[a] | H+ [cytosol] <-> H+ [apicoplast] | several | - | - | -
Fe2+[m] | Fe2+ [cytosol] <-> Fe2+ [mitochondrion] | several | - | - | -
O2[a] | O2 [cytosol] <-> O2 [apicoplast] | several | - | - | -
H2O[a] | H2O [apicoplast] <-> H2O [cytosol] | several | - | - | -
CO2[a] | CO2 [apicoplast] <-> CO2 [cytosol] | several | - | - | -
H2O2[a] | H2O2 [apicoplast] <-> H2O2 [cytosol] | several | - | - | -
NH3[a] | NH3 [apicoplast] <-> NH3 [cytosol] | several | - | - | -
CoA[a] | CoA [apicoplast] <-> CoA [cytosol] | several | - | - | -
palmitoyl-CoA[a] | palmitoyl-CoA [apicoplast] <-> palmitoyl-CoA [cytosol] | several | - | - | -
palmitoyl-CoA[er] | palmitoyl-CoA [cytosol] <-> palmitoyl-CoA [endoplasmic_reticulum] | several | - | - | -
glycerone-phosphate[a] | glycerone-phosphate [cytosol] <-> glycerone-phosphate [apicoplast] | several | - | - | 20036630
phosphoenolpyruvate[a] | phosphate [apicoplast] + phosphoenolpyruvate [cytosol] <-> phosphate [cytosol] + phosphoenolpyruvate [apicoplast] | several | - | - | 20036630
3-phospho-D-glycerate[a] | 3-phospho-D-glycerate [apicoplast] <-> 3-phospho-D-glycerate [cytosol] | several | - | - | 20036630
ATP[er] | ATP [cytosol] <-> ATP [endoplasmic_reticulum] | several | - | - | -
ADP[er] | ADP [endoplasmic_reticulum] <-> ADP [cytosol] | several | - | - | -
CTP[er] | CTP [cytosol] + diphosphate [endoplasmic_reticulum] + CMP [endoplasmic_reticulum] <-> diphosphate [cytosol] + CMP [cytosol] + CTP [endoplasmic_reticulum] | several | - | - | -
CMP[er] | CMP [endoplasmic_reticulum] <-> CMP [cytosol] | several | - | - | -
phosphate[er] | phosphate [endoplasmic_reticulum] <-> phosphate [cytosol] | several | - | - | -
NAD+[er] | NAD+ [endoplasmic_reticulum] <-> NAD+ [cytosol] | several | - | - | -
NADH[er] | NADH [cytosol] <-> NADH [endoplasmic_reticulum] | several | - | - | -
NADP+[er] | NADP+ [endoplasmic_reticulum] <-> NADP+ [cytosol] | several | - | - | -
NADPH[er] | NADPH [cytosol] <-> NADPH [endoplasmic_reticulum] | several | - | - | -
H+[er] | H+ [cytosol] <-> H+ [endoplasmic_reticulum] | several | - | - | -
O2[er] | O2 [cytosol] <-> O2 [endoplasmic_reticulum] | several | - | - | -
H2O[er] | H2O [cytosol] <-> H2O [endoplasmic_reticulum] | several | - | - | -
CO2[er] | CO2 [endoplasmic_reticulum] <-> CO2 [cytosol] | several | - | - | -
L-serine[er] | L-serine [cytosol] <-> L-serine [endoplasmic_reticulum] | several | - | - | -
CoA[er] | CoA [endoplasmic_reticulum] <-> CoA [cytosol] | several | - | - | -
acyl[er] | acyl [endoplasmic_reticulum] <-> acyl [apicoplast] | several | - | - | -
acyl-CoA[er] | acyl-CoA [apicoplast] <-> acyl-CoA [endoplasmic_reticulum] | several | - | - | -
1D-myo-inositol-3-phosphate[er] | 1D-myo-inositol-3-phosphate [cytosol] <-> 1D-myo-inositol-3-phosphate [endoplasmic_reticulum] | several | - | - | -
CDP-choline[er] | CDP-choline [cytosol] <-> CDP-choline [endoplasmic_reticulum] | several | - | - | -
sn-glycerol-3-phosphate[er] | sn-glycerol-3-phosphate [cytosol] <-> sn-glycerol-3-phosphate [endoplasmic_reticulum] | several | - | - | -
sn-glycero-3-phosphocholine[er] | sn-glycero-3-phosphocholine [endoplasmic_reticulum] <-> sn-glycero-3-phosphocholine [cytosol] | several | - | - | -
ATP[m] | ATP [cytosol] <-> ATP [mitochondrion] | several | - | - | -
ADP[m] | ADP [mitochondrion] <-> ADP [cytosol] | several | - | - | -
AMP[m] | AMP [mitochondrion] <-> AMP [cytosol] | several | - | - | -
CTP[m] | diphosphate [mitochondrion] + CTP [cytosol] + CMP [mitochondrion] <-> diphosphate [cytosol] + CMP [cytosol] + CTP [mitochondrion] | several | - | - | -
phosphate[m] | phosphate [mitochondrion] <-> phosphate [cytosol] | several | - | - | -
diphosphate[m] | diphosphate [mitochondrion] <-> diphosphate [cytosol] | several | - | - | -
NAD+[m] | NAD+ [mitochondrion] <-> NAD+ [cytosol] | several | - | - | -
NADH[m] | NADH [mitochondrion] <-> NADH [cytosol] | several | - | - | -
NADP+[m] | NADP+ [mitochondrion] <-> NADP+ [cytosol] | several | - | - | -
NADPH[m] | NADPH [cytosol] <-> NADPH [mitochondrion] | several | - | - | -
H+[m] | H+ [mitochondrion] <-> H+ [cytosol] | several | - | - | -
H2O2[m] | H2O2 [mitochondrion] <-> H2O2 [cytosol] | several | - | - | -
O2[m] | O2 [cytosol] <-> O2 [mitochondrion] | several | - | - | -
H2O[m] | H2O [mitochondrion] <-> H2O [cytosol] | several | - | - | -
CO2[m] | CO2 [mitochondrion] <-> CO2 [cytosol] | several | - | - | -
NH3[m] | NH3 [mitochondrion] <-> NH3 [cytosol] | several | - | - | -
L-aspartate[m] | H2O [cytosol] + L-aspartate [cytosol] + ATP [cytosol] <-> ADP [cytosol] + phosphate [cytosol] + L-aspartate [mitochondrion] | several | - | - | -
L-cysteine[m] | H2O [cytosol] + ATP [cytosol] + L-cysteine [cytosol] <-> ADP [cytosol] + phosphate [cytosol] + L-cysteine [mitochondrion] | several | - | - | -
L-isoleucine[m] | H2O [cytosol] + ATP [cytosol] + L-isoleucine [cytosol] <-> ADP [cytosol] + phosphate [cytosol] + L-isoleucine [mitochondrion] | several | - | - | -
L-leucine[m] | H2O [cytosol] + ATP [cytosol] + L-leucine [cytosol] <-> ADP [cytosol] + phosphate [cytosol] + L-leucine [mitochondrion] | several | - | - | -
L-valine[m] | H2O [cytosol] + ATP [cytosol] + L-valine [cytosol] <-> ADP [cytosol] + phosphate [cytosol] + L-valine [mitochondrion] | several | - | - | -
L-serine[m] | H2O [cytosol] + ATP [cytosol] + L-serine [cytosol] <-> ADP [cytosol] + phosphate [cytosol] + L-serine [mitochondrion] | several | - | - | -
glycine[m] | glycine [mitochondrion] <-> glycine [cytosol] | several | - | - | -
L-glutamate[m] | L-glutamate [mitochondrion] <-> L-glutamate [cytosol] | several | - | - | -
CoA[m] | CoA [mitochondrion] <-> CoA [cytosol] | several | - | - | -
pyruvate[m] | H2O [cytosol] + pyruvate [cytosol] + ATP [cytosol] <-> ADP [cytosol] + phosphate [cytosol] + pyruvate [mitochondrion] | several | - | - | -
citrate[m] | citrate [mitochondrion] <-> citrate [cytosol] | several | - | - | -
(S)-dihydroorotate[m] | H2O [cytosol] + ATP [cytosol] + (S)-dihydroorotate [cytosol] <-> ADP [cytosol] + phosphate [cytosol] + (S)-dihydroorotate [mitochondrion] | several | - | - | -
orotate[m] | orotate [mitochondrion] <-> orotate [cytosol] | several | - | - | -
(R)-pantoatem] | (R)-pantoate [mitochondrion] <-> (R)-pantoate [cytosol] | several | - | - | -
pantothenate[m] | H2O [cytosol] + ATP [cytosol] + pantothenate [cytosol] <-> ADP [cytosol] + phosphate [cytosol] + pantothenate [mitochondrion] | several | - | - | -
dimethylallyl-diphosphate[a/m] | H2O [cytosol] + dimethylallyl-diphosphate [apicoplast] + ATP [cytosol] <-> ADP [cytosol] + phosphate [cytosol] + dimethylallyl-diphosphate [mitochondrion] | several | - | - | -
isopentenyl-diphosphate[a/m] | H2O [cytosol] + isopentenyl-diphosphate [apicoplast] + ATP [cytosol] <-> ADP [cytosol] + phosphate [cytosol] + isopentenyl-diphosphate [mitochondrion] | several | - | - | -
N6-(1,2-Dicarboxyethyl)-AMP[m] | N6-(1,2-Dicarboxyethyl)-AMP [cytosol] <-> N6-(1,2-Dicarboxyethyl)-AMP [mitochondrion] | several | - | - | -
5-aminolevulinate[a/m] | 5-aminolevulinate [mitochondrion] <-> 5-aminolevulinate [apicoplast] | several | - | - | -
tetrahydrofolate[m] | H2O [cytosol] + tetrahydrofolate [cytosol] + ATP [cytosol] <-> ADP [cytosol] + phosphate [cytosol] + tetrahydrofolate [mitochondrion] | several | - | - | -
5,10-methylenetetrahydrofolate[m] | 5,10-methylenetetrahydrofolate [mitochondrion] <-> 5,10-methylenetetrahydrofolate [cytosol] | several | - | - | -
coproporphyrinogen-III | coproporphyrinogen-III [apicoplast] <-> coproporphyrinogen-III [cytosol] | several | - | - | -
protoporphyrinogen-IX | protoporphyrinogen-IX [cytosol] <-> protoporphyrinogen-IX [mitochondrion] | several | - | - | -
heme | heme [mitochondrion] <-> heme [cytosol] | several | - | - | -
ferrocytochrome-c | ferrocytochrome-c [cytosol] <-> ferrocytochrome-c [mitochondrion] | several | - | - | -

Subsystem: Organellar Transport